One subsystem of model_spneumoniaeR6 (BioSystemsUM/biomeneco), a genome-scale metabolic model of an organism or community that the file does not name: 14 reactions and 17 genes.

1. Stachyose+H2O=>Raffinose+D-Galactose, EC 3.2.1.22
   H2O + Stachyose -> D-Galactose + Raffinose  (inlasmic)
   Genes: aga [spr1713]

2. ATP+D-Galactose=>ADP+alpha-D-Galactose1-phosphate, EC 2.7.1.6
   ATP + D-Galactose -> alpha-D-Galactose 1-phosphate + ADP  (inlasmic)
   Genes: galK [spr1668]

3. UDP-glucose+alpha-D-Galactose1-phosphate<=>D-Glucose1-phosphate+UDP-alpha-D-galactose, EC 2.7.7.12
   UDP-glucose + alpha-D-Galactose 1-phosphate <-> UDP-alpha-D-galactose + D-Glucose 1-phosphate  (inlasmic)
   Genes: galT [spr1667] or galT [spr1648]

4. 2UDP-alpha-D-galactose+H2O=>Galactan+2UDP+2H+
   2 UDP-alpha-D-galactose + H2O -> 2 H+ + Galactan + 2 UDP  (inlasmic)

5. Galactan+H2O+2H+=>2D-Galactose, EC 3.2.1.23
   H2O + 2 H+ + Galactan -> 2 D-Galactose  (inlasmic)
   Genes: bgaC [spr0059] or bgaA [spr0565]

6. UDP-glucose<=>UDP-alpha-D-galactose, EC 5.1.3.2
   UDP-glucose <-> UDP-alpha-D-galactose  (inlasmic)
   Genes: galE [spr1460] or galE [spr1647]

7. D-Glucose1-phosphate<=>alpha-D-Glucose6-phosphate, EC 5.4.2.2
   D-Glucose 1-phosphate <-> alpha-D-Glucose 6-phosphate  (inlasmic)
   Genes: pgm [spr1351]

8. UTP+D-Glucose1-phosphate=>Diphosphate+UDP-glucose, EC 2.7.7.9
   D-Glucose 1-phosphate + UTP -> UDP-glucose + Diphosphate  (inlasmic)
   Genes: galU [spr1903]

9. Lactose+H2O=>alpha-D-Glucose+D-Galactose, EC 3.2.1.108, 3.2.1.23
   H2O + Lactose -> alpha-D-Glucose + D-Galactose  (inlasmic)
   Genes: bgaC [spr0059] or bgaA [spr0565]

10. ATP+alpha-D-Glucose=>ADP+alpha-D-Glucose6-phosphate, EC 2.7.1.1, 2.7.1.2
   alpha-D-Glucose + ATP -> alpha-D-Glucose 6-phosphate + ADP  (inlasmic)
   Genes: glcK [spr0584]

11. Lactose6-phosphate+H2O=>beta-D-Glucose+D-Galactose6-phosphate, EC 3.2.1.85
   H2O + Lactose 6-phosphate -> beta-D-Glucose + D-Galactose 6-phosphate  (inlasmic)
   Genes: lacG [spr1069] or lacG [spr0424]

12. D-Galactose6-phosphate=>D-Tagatose6-phosphate, EC 5.3.1.26
   D-Galactose 6-phosphate -> D-Tagatose 6-phosphate  (inlasmic)
   Genes: lacB [spr1075] or lacA [spr1076]

13. D-Tagatose6-phosphate+ATP=>D-Tagatose1,6-bisphosphate+ADP, EC 2.7.1.11, 2.7.1.144, 2.7.1.56
   ATP + D-Tagatose 6-phosphate -> ADP + D-Tagatose 1,6-bisphosphate  (inlasmic)
   Genes: fruB [spr0779] or fruB [spr0779] or pfkA [spr0796] or lacC [spr1074] or lacC [spr1074]

14. D-Tagatose1,6-bisphosphate=>Glyceronephosphate+D-Glyceraldehyde3-phosphate, EC 4.1.2.40
   D-Tagatose 1,6-bisphosphate -> D-Glyceraldehyde 3-phosphate + Glycerone phosphate  (inlasmic)
   Genes: lacD [spr1073] or IS1167 [spr0041]

Subsystem: Galactose metabolism